Brevundimonas-naejangsanensis (paromita98/RECONSTRUCTION-OF-GENOME-SCALE-METABOLIC-MODEL): 3-methylbutanol biosynthesis (engineered)
Organism: Brevundimonas naejangsanensis
25 reactions and 5 genes.

1. Ethanol:NAD+ oxidoreductase, EC 1.1.1.1
   NAD + Ethanol ⇌ H+ + NADH + Acetaldehyde  (cytosol)

2. (2R,3S)-3-methylmalate:NAD+ oxidoreductase, EC 1.1.1.85
   NAD + D-erythro-3-Methylmalate → CO2 + NADH + 2-Oxobutyrate  (cytosol)
   Genes: NZ_CP032707_1_1278377_1277340 or NZ_CP032707_1_2025065_2023989

3. Glycerol:NAD+ oxidoreductase, EC 1.1.1.1
   NAD + Glycerol ⇌ H+ + NADH + D-Glyceraldehyde  (cytosol)

4. acetyl-CoA:3-methyl-2-oxobutanoate C-acetyltransferase (thioester-hydrolysing, carboxymethyl-forming), EC 2.3.3.13, 4.1.3.12
   H2O + Acetyl-CoA + 3-Methyl-2-oxobutanoate → H+ + CoA + 2-Isopropylmalate  (cytosol)
   Genes: NZ_CP032707_1_1282549_1281398

5. 2-Isopropylmalate hydro-lyase, EC 4.2.1.33
   2-Isopropylmalate ⇌ H2O + 2-Isopropylmaleate  (cytosol)
   Genes: NZ_CP032707_1_1280411_1279104 or NZ_CP032707_1_186969_185578

6. 3-Isopropylmalate hydro-lyase, EC 4.2.1.33
   3-Isopropylmalate ⇌ H2O + 2-Isopropylmaleate  (cytosol)
   Genes: NZ_CP032707_1_1280411_1279104 or NZ_CP032707_1_186969_185578

7. 3-isopropylmalate dehydratase, EC 4.2.1.33
   2-Isopropylmalate ⇌ 3-Isopropylmalate  (cytosol)
   Genes: NZ_CP032707_1_1280411_1279104 or NZ_CP032707_1_186969_185578

8. 3-Isopropylmalate:NAD+ oxidoreductase, EC 1.1.1.85
   NAD + 3-Isopropylmalate ⇌ H+ + NADH + 2-isopropyl-3-oxosuccinate  (cytosol)
   Genes: NZ_CP032707_1_1278377_1277340 or NZ_CP032707_1_2025065_2023989

9. 3-isopropylmalate dehydrogenase, EC 1.1.1.85
   NAD + 3-Isopropylmalate → CO2 + NADH + 4MOP  (cytosol)
   Genes: NZ_CP032707_1_1278377_1277340 or NZ_CP032707_1_2025065_2023989

10. Retinol:NAD+ oxidoreductase, EC 1.1.1.1
   NAD + Retinol ⇌ H+ + NADH + Retinal  (cytosol)

11. Propane-1,3-diol:NAD+ 1-oxidoreductase, EC 1.1.1.1
   H+ + NADH + Propanal ⇌ NAD + Optal  (cytosol)

12. Phenylethylalcohol:NAD+ oxidoreductase, EC 1.1.1.1
   NAD + 2-phenylethanol ⇌ H+ + NADH + alpha-Tolualdehyde  (cytosol)

13. (3S)-3-Methyl-2-oxopentanoate carboxy-lyase, EC 4.1.1.72
   H+ + 3MOP → CO2 + 2-Methylbutanal  (cytosol)

14. 4-Hydroxyphenylethanol:NAD+ oxidoreductase, EC 1.1.1.1
   NAD + Tyrosol ⇌ H+ + NADH + 4-Hydroxyphenylacetaldehyde  (cytosol)

15. rxn03282, EC 1.1.1.1
   NAD + 5beta-Cholestane-3alpha,7alpha,26-triol ⇌ H+ + NADH + 3alpha,7alpha-Dihydroxy-5beta-cholestan-26-al  (cytosol)

16. 3,4-Dihydroxyphenylethyleneglycol:NAD+ oxidoreductase, EC 1.1.1.1
   NAD + 3,4-Dihydroxyphenylethyleneglycol ⇌ H+ + NADH + 3,4-Dihydroxymandelaldehyde  (cytosol)

17. 3-Methylbutanol:NAD(P) oxidoreductase, EC 1.1.1.1
   NAD + Isoamyl alcohol ⇌ H+ + NADH + 3-Methylbutanal  (cytosol)

18. 1-hydroxymethylnaphthalene:NAD+ oxidoreductase, EC 1.1.1.1
   NAD + 1-Naphthalenemethanol ⇌ H+ + NADH + 1-Naphthaldehyde  (cytosol)

19. (2-naphthyl)methanol:NAD+ oxidoreductase, EC 1.1.1.1
   NAD + (2-Naphthyl)methanol ⇌ H+ + NADH + 2-Naphthaldehyde  (cytosol)

20. Trichloroethanol:NAD+ oxidoreductase, EC 1.1.1.1
   H+ + NADH + Chloral hydrate → H2O + NAD + Trichloroethanol  (cytosol)

21. alcophosphamide:NAD+ oxidoreductase, EC 1.1.1.1
   H+ + NADH + Aldophosphamide ⇌ NAD + Alcophosphamide  (cytosol)

22. 2-phenyl-1,3-propanediol monocarbamate:NAD+ oxidoreductase, EC 1.1.1.1
   NAD + 2-Phenyl-1,3-propanediol monocarbamate ⇌ H+ + NADH + 3-Carbamoyl-2-phenylpropionaldehyde  (cytosol)

23. 4-hydroxy-5-phenyltetrahydro-1,3-oxazin-2-one:NAD+ oxidoreductase, EC 1.1.1.1
   NAD + 4-Hydroxy-5-phenyltetrahydro-1,3-oxazin-2-one ⇌ H+ + NADH + 5-Phenyl-1,3-oxazinane-2,4-dione  (cytosol)

24. trans-3-Chloro-2-propene-1-ol:NAD+ oxidoreductase, EC 1.1.1.1
   NAD + trans-3-Chloro-2-propene-1-ol ⇌ H+ + NADH + 3-Chloroallyl aldehyde  (cytosol)

25. cis-3-Chloro-2-propene-1-ol:NAD+ oxidoreductase, EC 1.1.1.1
   NAD + cis-3-Chloro-2-propene-1-ol ⇌ H+ + NADH + cis-3-Chloroallyl aldehyde  (cytosol)

Genes: NZ_CP032707_1_1278377_1277340, NZ_CP032707_1_2025065_2023989, NZ_CP032707_1_1282549_1281398, NZ_CP032707_1_1280411_1279104, NZ_CP032707_1_186969_185578